1720294.6 (emmamglass/ProbioticsAndWomensHealth): Terpenoid backbone biosynthesis
Organism: Eisenbergiella massiliensis
12 reactions and 14 genes.
The model file names no subsystems; reactions are grouped by the subsystem or pathway that their identifiers have in BiGG, VMH, KEGG or MetaCyc, so a group may be only a fragment of its pathway.
Gene identifiers with a prefix, such as rgn:RGna_01095, appear to be sequence matches in KEGG and can belong to other species.

1. 2-C-methyl-D-erythritol 2,4-cyclodiphosphate synthase (rxn28646_c), EC 4.6.1.12
   2-C-methyl-D-erythritol2-4-cyclodiphosphate + CMP => 2-phospho-4--cytidine5-diphospho-2-C-methyl-D-erythritol  (cytosol)
   Genes: rgn:RGna_01095

2. Cdp-Me Kinase (rxn27525_c), EC 2.7.1.148
   4--cytidine5-diphospho-2-C-methyl-D-erythritol + ATP <=> ADP + H+ + 2-phospho-4--cytidine5-diphospho-2-C-methyl-D-erythritol  (cytosol)
   Genes: anr:Ana3638_06090

3. (E)-4-hydroxy-3-methylbut-2-en-1-yl-diphosphate:oxidized ferredoxin (rxn32619_c), EC 1.17.7.1
   2 H+ + 2-C-methyl-D-erythritol2-4-cyclodiphosphate + 2 Reducedferredoxin <=> 1-Hydroxy-2-methyl-2-butenyl 4-diphosphate + H2O + 2 Oxidizedferredoxin  (cytosol)
   Genes: bpro:PMF13cell1_02140

4. (E)-4-hydroxy-3-methylbut-2-en-1-yl diphosphate reductase (rxn26481_c), EC 1.17.1.2
   NADH + H+ + 1-Hydroxy-2-methyl-2-butenyl 4-diphosphate => H2O + NAD + DMAPP  (cytosol)
   Genes: csci:HDCHBGLK_03207 or sth:STH1670 or piv:NCTC13079_00754

5. (2E,6E)-farnesyl diphosphate synthetase (rxn38135_c), EC 2.5.1.1
   DMAPP + Isopentenyldiphosphate => PPi + H+ + Geranyldiphosphate  (cytosol)
   Genes: rho:RHOM_08835

6. (2E,6E)-farnesyl diphosphate synthase (rxn38104_c), EC 2.5.1.10
   Isopentenyldiphosphate + Geranyldiphosphate => Farnesyldiphosphate + PPi + H+  (cytosol)
   Genes: rho:RHOM_08835

7. Trans,Trans-Farnesyl-Diphosphate:Isopentenyl-Diphosphate Farnesyltranstransferase (rxn38099_c), EC 2.5.1.29
   Isopentenyldiphosphate + Farnesyldiphosphate => Geranylgeranyl diphosphate + PPi + H+  (cytosol)
   Genes: rho:RHOM_08835

8. Heppp Synthase (rxn29019_c), EC 2.5.1.30
   4 Isopentenyldiphosphate + Farnesyldiphosphate => all-trans-Heptaprenyl diphosphate + 4 PPi + 4 H+  (cytosol)
   Genes: rgn:RGna_03665 or abra:BN85302150 or sth:STH903

9. Isopentenylpyrophosphate Isomerase (rxn19936_c), EC 5.3.3.2
   Isopentenyldiphosphate <=> DMAPP  (cytosol)
   Genes: pom:MED152_13194

10. (E)-4-hydroxy-3-methylbut-2-en-1-yl diphosphate reductase (rxn19956_c), EC 1.17.1.2
   NADPH + H+ + 1-Hydroxy-2-methyl-2-butenyl 4-diphosphate => H2O + NADP + Isopentenyldiphosphate  (cytosol)
   Genes: csci:HDCHBGLK_03207 or sth:STH1670 or piv:NCTC13079_00754

11. Di-Trans,Poly-Cis-Decaprenyl-Diphosphate:Isopentenyl-Diphosphate (rxn32376_c), EC 2.5.1.31
   trans,trans,cis-Geranylgeranyl diphosphate + 7 Isopentenyldiphosphate => 7 PPi + 7 H+ + Bactoprenyl diphosphate  (cytosol)
   Genes: rto:RTO_26160

12. 1-Deoxy-D-xylulose-5-phosphate isomeroreductase (rxn19646_c), EC 1.1.1.267
   2-C-methyl-D-erythritol4-phosphate + NADP <=> NADPH + H+ + 1-deoxy-D-xylulose5-phosphate  (cytosol)
   Genes: psim:KR76_10670 or rgn:RGna_17125

Genes: rgn:RGna_01095, rho:RHOM_08835, rgn:RGna_03665, abra:BN85302150, sth:STH903, rto:RTO_26160, pom:MED152_13194, bpro:PMF13cell1_02140, csci:HDCHBGLK_03207, sth:STH1670, piv:NCTC13079_00754, anr:Ana3638_06090, psim:KR76_10670, rgn:RGna_17125